Cardiolipin Biosynthesis CL(14:0/22:5(4Z,7Z,10Z,13Z,16Z)/22:5(4Z,7Z,10Z,13Z,16Z)/20:5(5Z,8Z,11Z,14Z,17Z)) (SMP0202608)

Organism: Homo sapiens
Category: Metabolic

Description:
Cardiolipin (CL) is an important component of the inner mitochondrial membrane where it constitutes about 20% of the total lipid composition. It is essential for the optimal function of numerous enzymes that are involved in mitochondrial energy metabolism (Wikipedia). Cardiolipin biosynthesis occurs mainly in the mitochondria, but there also exists an alternative synthesis route for CDP-diacylglycerol that takes place in the endoplasmic reticulum. This second route may supplement this pathway. All membrane-localized enzymes are coloured dark green in the image. First, dihydroxyacetone phosphate (or glycerone phosphate) from glycolysis is used by the cytosolic enzyme glycerol-3-phosphate dehydrogenase [NAD(+)] to synthesize sn-glycerol 3-phosphate. Second, the mitochondrial outer membrane enzyme glycerol-3-phosphate acyltransferase esterifies an acyl-group to the sn-1 position of sn-glycerol 3-phosphate to form 1-acyl-sn-glycerol 3-phosphate (lysophosphatidic acid or LPA). Third, the enzyme 1-acyl-sn-glycerol-3-phosphate acyltransferase converts LPA into phosphatidic acid (PA or 1,2-diacyl-sn-glycerol 3-phosphate) by esterifying an acyl-group to the sn-2 position of the glycerol backbone. PA is then transferred to the inner mitochondrial membrane to continue cardiolipin synthesis. Fourth, magnesium-dependent phosphatidate cytidylyltransferase catalyzes the conversion of PA into CDP-diacylglycerol. Fifth, CDP-diacylglycerol--glycerol-3-phosphate 3-phosphatidyltransferase synthesizes phosphatidylglycerophosphate (PGP). Sixth, phosphatidylglycerophosphatase and protein-tyrosine phosphatase dephosphorylates PGP to form phosphatidylglycerol (PG). Last, cardiolipin synthase catalyzes the synthesis of cardiolipin by transferring a phosphatidyl group from a second CDP-diacylglycerol to PG. It requires a divalent metal cation cofactor.

Reactions among these elements:
1. Dihydroxyacetone phosphate + NADH => Glycerol 3-phosphate + NAD; catalysed by Glycerol-3-phosphate dehydrogenase [NAD(+)], cytoplasmic (GPD1)
2. Tetradecanoyl-CoA  + Glycerol 3-phosphate => Coenzyme A + LysoPA(14:0/0:0); catalysed by Glycerol-3-phosphate acyltransferase (GPAM), glycerol-3-phosphate acyltransferase
3. LysoPA(14:0/0:0) + Osbondoyl-CoA => Coenzyme A + PA(14:0/22:5(4Z,7Z,10Z,13Z,16Z)); catalysed by 1-Acyl-sn-glycerol-3-phosphate acyltransferase epsilon

Proteins:
Glycerol-3-phosphate dehydrogenase [NAD(+)], cytoplasmic (GPD1, P21695); 1-Acyl-sn-glycerol-3-phosphate acyltransferase epsilon (AGPAT5, Q9NUQ2); Phosphatidate cytidylyltransferase 2 (CDS2, O95674); CDP-diacylglycerol--glycerol-3-phosphate 3-phosphatidyltransferase, mitochondrial (PGS1, Q32NB8); Phosphatidylglycerophosphatase and protein-tyrosine phosphatase 1 (PTPMT1, Q8WUK0); Cardiolipin synthase (CRLS1, Q9UJA2); Glycerol-3-phosphate acyltransferase

Genes in the diagram:
GPAM

Metabolites:
Coenzyme A; Cytidine monophosphate; Cytidine triphosphate; Dihydroxyacetone phosphate; Glycerol 3-phosphate; Hydrogen Ion; LysoPA(14:0/0:0); NAD; NADH; Osbondoyl-CoA; PA(14:0/22:5(4Z,7Z,10Z,13Z,16Z)); PG(16:0/16:0); Phosphate; Pyrophosphate; Tetradecanoyl-CoA ; Water

References:
PMID 16678169, PMID 21173190, PMID 22409430, PMID 18238778, PMID 16460752, PMID 24549054, PMID 7772607, PMID 14702039, PMID 17974005